A KEGG organism pathway
Organism: Chloroflexus aurantiacus Y-400-fl (Prokaryotes > Bacteria > Chloroflexota > Chloroflexus)
The steps and any description are KEGG's general ones. This genome's genes are matched to them by orthology.

Reactions:
  3-Chloro-2-methyldienelactone => 3-Chloro-2-methylmaleylacetate. 3-Chloro-2-methyldienelactone + H2O <=> 3-Chloro-2-methylmaleylacetate (R09220, EC 3.1.1.45). Catalysed by carboxymethylenebutenolidase: Chy400_2841.
  2-Chloro-5-methyl-cis-dienelactone => 2-Chloro-5-methylmaleylacetate. 2-Chloro-5-methyl-cis-dienelactone + H2O <=> 2-Chloro-5-methylmaleylacetate (R09222, EC 3.1.1.45). Catalysed by carboxymethylenebutenolidase: Chy400_2841.

Name of this pathway: Toluene degradation - Chloroflexus aurantiacus Y-400-fl
KEGG pathway chl00623
Class: Metabolism > Xenobiotics biodegradation and metabolism
